Cardiolipin Biosynthesis CL(20:3(11Z,14Z,17Z)/14:0/16:0/18:2(9Z,12Z)) (SMP0671833)

Organism: Rattus norvegicus
Category: Metabolite Pathway / Metabolic
Propagated by homology from SMP0229004

Summary
Cardiolipin (CL) is an important component of the inner mitochondrial membrane where it constitutes about 20% of the total lipid composition. It is essential for the optimal function of numerous enzymes that are involved in mitochondrial energy metabolism (Wikipedia). Cardiolipin biosynthesis occurs mainly in the mitochondria, but there also exists an alternative synthesis route for CDP-diacylglycerol that takes place in the endoplasmic reticulum. This second route may supplement this pathway. All membrane-localized enzymes are coloured dark green in the image. First, dihydroxyacetone phosphate (or glycerone phosphate) from glycolysis is used by the cytosolic enzyme glycerol-3-phosphate dehydrogenase [NAD(+)] to synthesize sn-glycerol 3-phosphate. Second, the mitochondrial outer membrane enzyme glycerol-3-phosphate acyltransferase esterifies an acyl-group to the sn-1 position of sn-glycerol 3-phosphate to form 1-acyl-sn-glycerol 3-phosphate (lysophosphatidic acid or LPA). Third, the enzyme 1-acyl-sn-glycerol-3-phosphate acyltransferase converts LPA into phosphatidic acid (PA or 1,2-diacyl-sn-glycerol 3-phosphate) by esterifying an acyl-group to the sn-2 position of the glycerol backbone. PA is then transferred to the inner mitochondrial membrane to continue cardiolipin synthesis. Fourth, magnesium-dependent phosphatidate cytidylyltransferase catalyzes the conversion of PA into CDP-diacylglycerol. Fifth, CDP-diacylglycerol--glycerol-3-phosphate 3-phosphatidyltransferase synthesizes phosphatidylglycerophosphate (PGP). Sixth, phosphatidylglycerophosphatase and protein-tyrosine phosphatase dephosphorylates PGP to form phosphatidylglycerol (PG). Last, cardiolipin synthase catalyzes the synthesis of cardiolipin by transferring a phosphatidyl group from a second CDP-diacylglycerol to PG. It requires a divalent metal cation cofactor.

References
PMID 15057822, PMID 22673903, PMID 15489334, PMID 15632090